Cardiolipin Biosynthesis CL(18:0/18:0/22:0/22:1(13Z)) (SMP0099107, PW100130)

Organism: Drosophila melanogaster
Category: Metabolic

Description
Cardiolipin (CL) is an important component of the inner mitochondrial membrane where it constitutes about 20% of the total lipid composition. It is essential for the optimal function of numerous enzymes that are involved in mitochondrial energy metabolism (Wikipedia). Cardiolipin biosynthesis occurs mainly in the mitochondria, but there also exists an alternative synthesis route for CDP-diacylglycerol that takes place in the endoplasmic reticulum. This second route may supplement this pathway. All membrane-localized enzymes are coloured dark green in the image. First, dihydroxyacetone phosphate (or glycerone phosphate) from glycolysis is used by the cytosolic enzyme glycerol-3-phosphate dehydrogenase [NAD(+)] to synthesize sn-glycerol 3-phosphate. Second, the mitochondrial outer membrane enzyme glycerol-3-phosphate acyltransferase esterifies an acyl-group to the sn-1 position of sn-glycerol 3-phosphate to form 1-acyl-sn-glycerol 3-phosphate (lysophosphatidic acid or LPA). Third, the enzyme 1-acyl-sn-glycerol-3-phosphate acyltransferase converts LPA into phosphatidic acid (PA or 1,2-diacyl-sn-glycerol 3-phosphate) by esterifying an acyl-group to the sn-2 position of the glycerol backbone. PA is then transferred to the inner mitochondrial membrane to continue cardiolipin synthesis. Fourth, magnesium-dependent phosphatidate cytidylyltransferase catalyzes the conversion of PA into CDP-diacylglycerol. Fifth, CDP-diacylglycerol--glycerol-3-phosphate 3-phosphatidyltransferase synthesizes phosphatidylglycerophosphate (PGP). Sixth, phosphatidylglycerophosphatase and protein-tyrosine phosphatase dephosphorylates PGP to form phosphatidylglycerol (PG). Last, cardiolipin synthase catalyzes the synthesis of cardiolipin by transferring a phosphatidyl group from a second CDP-diacylglycerol to PG. It requires a divalent metal cation cofactor.

Steps
1. NADH + Dihydroxyacetone phosphate + Hydrogen Ion => NAD + Glycerol 3-phosphate; catalysed by Glycerol-3-phosphate dehydrogenase [NAD(+)], cytoplasmic (Gpdh)
2. Stearoyl-CoA + Glycerol 3-phosphate => Coenzyme A + LPA(18:0/0:0); catalysed by BcDNA.GH07066 (mino)
3. Stearoyl-CoA + LPA(18:0/0:0) => Coenzyme A + PA(18:0/18:0); catalysed by 1-acyl-sn-glycerol-3-phosphate acyltransferase (Agpat1)
4. Transport: PA(18:0/18:0) [Mitochondrial Outer Membrane] => PA(18:0/18:0) [Mitochondrial Inner Membrane]
5. Cytidine triphosphate + PA(18:0/18:0) => Pyrophosphate + CDP-DG(18:0/18:0); catalysed by Phosphatidate cytidylyltransferase (CdsA-RA); EC 2.7.7.41
6. CDP-DG(18:0/18:0) + Glycerol 3-phosphate => Cytidine monophosphate + PGP(18:0/18:0); catalysed by CDP-diacylglycerol--glycerol-3-phosphate 3-phosphatidyltransferase (PL D); EC 2.7.8.5
7. Water + PGP(18:0/18:0) => PG(18:0/18:0) + Phosphate; catalysed by Phosphatidylglycerophosphatase and protein-tyrosine phosphatase 1 (PTPMT1)
8. PG(18:0/18:0) + CDP-DG(22:0/22:1(13Z)) => Cytidine monophosphate + CL(18:0/18:0/22:0/22:1(13Z)); catalysed by Probable cardiolipin synthase (CMP-forming) (CLS)

Linked pathways
Glycolysis via Dihydroxyacetone phosphate

Proteins
Phosphatidate cytidylyltransferase (CdsA-RA, B6IDT4); BcDNA.GH07066 (mino, Q9Y137); 1-acyl-sn-glycerol-3-phosphate acyltransferase (Agpat1, Q9VYJ4); Glycerol-3-phosphate dehydrogenase [NAD(+)], cytoplasmic (Gpdh, Q9VML0); CDP-diacylglycerol--glycerol-3-phosphate 3-phosphatidyltransferase (PL D, Q9VE36); Phosphatidylglycerophosphatase and protein-tyrosine phosphatase 1 (PTPMT1, Q9VCI6); Probable cardiolipin synthase (CMP-forming) (CLS, Q9VBN4)

Metabolites
CDP-DG(18:0/18:0); CDP-DG(22:0/22:1(13Z)); CL(18:0/18:0/22:0/22:1(13Z)); Coenzyme A; Cytidine monophosphate; Cytidine triphosphate; Dihydroxyacetone phosphate; Glycerol 3-phosphate; Hydrogen Ion; LPA(18:0/0:0); NAD; NADH; PA(18:0/18:0); PG(18:0/18:0); PGP(18:0/18:0); Phosphate; Pyrophosphate; Stearoyl-CoA; Water